Pathway: Carbon metabolism - Staphylococcus aureus subsp. aureus TW20 (MRSA)
KEGG pathway suw01200
Organism: Staphylococcus aureus subsp. aureus TW20 (MRSA) (Prokaryotes > Bacteria > Bacilli > Staphylococcus)
The steps and any description are KEGG's general ones. This genome's genes are matched to them by orthology.
Class: Pathway map

Carbon metabolism is the most basic aspect of life. This map presents an overall view of central carbon metabolism, where the number of carbons is shown for each compound denoted by a circle, excluding a cofactor (CoA, CoM, THF, or THMPT) that is replaced by an asterisk. The map contains carbon utilization pathways of glycolysis (map00010), pentose phosphate pathway (map00030), and citrate cycle (map00020), and six known carbon fixation pathways (map00710 and map00720) as well as some pathways of methane metabolism (map00680). The six carbon fixation pathways are: (1) reductive pentose phosphate cycle (Calvin cycle) in plants and cyanobacteria that perform oxygenic photosynthesis, (2) reductive citrate cycle in photosynthetic green sulfur bacteria and some chemolithoautotrophs, (3) 3-hydroxypropionate bi-cycle in photosynthetic green nonsulfur bacteria, two variants of 4-hydroxybutyrate pathways in Crenarchaeota called (4) hydroxypropionate-hydroxybutyrate cycle and (5) dicarboxylate-hydroxybutyrate cycle, and (6) reductive acetyl-CoA pathway in methanogenic bacteria.

Pentose phosphate pathway (Pentose phosphate cycle) (module M00004, complete in this genome):
1) beta-D-Glucose 6-phosphate => D-Glucono-1,5-lactone 6-phosphate. beta-D-Glucose 6-phosphate + NADP+ <=> D-Glucono-1,5-lactone 6-phosphate + NADPH + H+ (R02736, EC 1.1.1.363, 1.1.1.49). Catalysed by glucose-6-phosphate 1-dehydrogenase: zwf (SATW20_15030). Alternatively: beta-D-Glucose 6-phosphate + NAD+ <=> D-Glucono-1,5-lactone 6-phosphate + NADH + H+ (R10907, EC 1.1.1.363). Catalysed by glucose-6-phosphate 1-dehydrogenase: zwf.
2) D-Glucono-1,5-lactone 6-phosphate => 6-Phospho-D-gluconate. D-Glucono-1,5-lactone 6-phosphate + H2O <=> 6-Phospho-D-gluconate (R02035, EC 3.1.1.31). Catalysed by 6-phosphogluconolactonase: SATW20_19160.
3) 6-Phospho-D-gluconate => D-Ribulose 5-phosphate. 6-Phospho-D-gluconate + NADP+ <=> D-Ribulose 5-phosphate + CO2 + NADPH + H+ (R01528, EC 1.1.1.44). Catalysed by 6-phosphogluconate dehydrogenase: gnd (SATW20_15080). Alternatively: 6-Phospho-D-gluconate + NAD+ <=> D-Ribulose 5-phosphate + CO2 + NADH + H+ (R10221, EC 1.1.1.343). Catalysed by 6-phosphogluconate dehydrogenase: gnd.
4) D-Ribulose 5-phosphate <=> D-Xylulose 5-phosphate (R01529, EC 5.1.3.1). Catalysed by ribulose-phosphate 3-epimerase: SATW20_12160.
5) From the product of step 3: D-Ribulose 5-phosphate <=> D-Ribose 5-phosphate. D-Ribose 5-phosphate <=> D-Ribulose 5-phosphate (R01056, EC 5.3.1.6). Catalysed by ribose 5-phosphate isomerase A: SATW20_24680.
6) D-Ribose 5-phosphate + D-Xylulose 5-phosphate <=> Sedoheptulose 7-phosphate + D-Glyceraldehyde 3-phosphate. Sedoheptulose 7-phosphate + D-Glyceraldehyde 3-phosphate <=> D-Ribose 5-phosphate + D-Xylulose 5-phosphate (R01641, EC 2.2.1.1). Catalysed by transketolase: SATW20_13440.
7) Sedoheptulose 7-phosphate + D-Glyceraldehyde 3-phosphate <=> D-Erythrose 4-phosphate + D-Fructose 6-phosphate (R08575, EC 2.2.1.2). Catalysed by transaldolase: SATW20_17710.
8) D-Erythrose 4-phosphate + D-Xylulose 5-phosphate <=> D-Fructose 6-phosphate + D-Glyceraldehyde 3-phosphate. D-Fructose 6-phosphate + D-Glyceraldehyde 3-phosphate <=> D-Erythrose 4-phosphate + D-Xylulose 5-phosphate (R01067, EC 2.2.1.1). Catalysed by transketolase: SATW20_13440.
9) D-Fructose 6-phosphate <=> alpha-D-Glucose 6-phosphate. alpha-D-Glucose 6-phosphate <=> D-Fructose 6-phosphate (R13199, EC 5.3.1.9). Catalysed by glucose-6-phosphate isomerase: SATW20_09620.
10) alpha-D-Glucose 6-phosphate <=> beta-D-Glucose 6-phosphate (R02739, EC 5.3.1.9). Catalysed by glucose-6-phosphate isomerase: SATW20_09620.

Glycolysis (Embden-Meyerhof pathway), glucose => pyruvate (module M00001, complete in this genome):
1) alpha-D-Glucose => alpha-D-Glucose 6-phosphate. ATP + alpha-D-Glucose <=> ADP + alpha-D-Glucose 6-phosphate (R01786, EC 2.7.1.2). Catalysed by glucokinase: glkA (SATW20_15430).
2) alpha-D-Glucose 6-phosphate <=> D-Fructose 6-phosphate. Reaction R13199 (SATW20_09620), as in step 9 of module M00004.
3) D-Fructose 6-phosphate => D-Fructose 1,6-bisphosphate. ATP + D-Fructose 6-phosphate <=> ADP + D-Fructose 1,6-bisphosphate (R00756, EC 2.7.1.11). Catalysed by 6-phosphofructokinase 1: pfkA (SATW20_16900).
4) D-Fructose 1,6-bisphosphate <=> Glycerone phosphate + D-Glyceraldehyde 3-phosphate (R01068, EC 4.1.2.13). Catalysed by fructose-bisphosphate aldolase, class I: fda (SATW20_27450); fructose-bisphosphate aldolase, class II: SATW20_22630.
5) Glycerone phosphate <=> D-Glyceraldehyde 3-phosphate. D-Glyceraldehyde 3-phosphate <=> Glycerone phosphate (R01015, EC 5.3.1.1). Catalysed by triosephosphate isomerase (TIM): tpiA (SATW20_08490).
6) D-Glyceraldehyde 3-phosphate <=> 3-Phospho-D-glyceroyl phosphate. D-Glyceraldehyde 3-phosphate + Orthophosphate + NAD+ <=> 3-Phospho-D-glyceroyl phosphate + NADH + H+ (R01061, EC 1.2.1.12, 1.2.1.59). Catalysed by glyceraldehyde 3-phosphate dehydrogenase (phosphorylating): gap1 (SATW20_08470); glyceraldehyde-3-phosphate dehydrogenase (NAD(P)+) (phosphorylating): gap2 (SATW20_16770). Alternatively: D-Glyceraldehyde 3-phosphate + Orthophosphate + NADP+ <=> 3-Phospho-D-glyceroyl phosphate + NADPH + H+ (R01063, EC 1.2.1.59). Catalysed by glyceraldehyde-3-phosphate dehydrogenase (NAD(P)+) (phosphorylating): gap2.
7) 3-Phospho-D-glyceroyl phosphate <=> 3-Phospho-D-glycerate. ATP + 3-Phospho-D-glycerate <=> ADP + 3-Phospho-D-glyceroyl phosphate (R01512, EC 2.7.2.3). Catalysed by phosphoglycerate kinase: pgk (SATW20_08480).
8) 3-Phospho-D-glycerate <=> 2-Phospho-D-glycerate. 2-Phospho-D-glycerate <=> 3-Phospho-D-glycerate (R01518, EC 5.4.2.11, 5.4.2.12). Catalysed by 2,3-bisphosphoglycerate-dependent phosphoglycerate mutase: SATW20_04430, SATW20_25460; 2,3-bisphosphoglycerate-independent phosphoglycerate mutase: pgm (SATW20_08500).
9) 2-Phospho-D-glycerate <=> Phosphoenolpyruvate. 2-Phospho-D-glycerate <=> Phosphoenolpyruvate + H2O (R00658, EC 4.2.1.11). Catalysed by enolase 1/2/3: eno (SATW20_08510).
10) Phosphoenolpyruvate => Pyruvate. ATP + Pyruvate <=> ADP + Phosphoenolpyruvate (R00200, EC 2.7.1.40). Catalysed by pyruvate kinase: pyk (SATW20_16890).

Citrate cycle (TCA cycle, Krebs cycle) (module M00009, complete in this genome):
1) Acetyl-CoA + Oxaloacetate <=> Citrate. Citrate + CoA <=> Acetyl-CoA + H2O + Oxaloacetate (R00351, EC 2.3.3.5). Catalysed by 2-methylcitrate synthase: citZ (SATW20_16850).
2) Citrate => Isocitrate. Citrate <=> cis-Aconitate + H2O (R01325, EC 4.2.1.3). Catalysed by aconitate hydratase A / 2-methylisocitrate dehydratase: citB (SATW20_13510). Then: Isocitrate <=> cis-Aconitate + H2O (R01900, EC 4.2.1.3). Catalysed by aconitate hydratase A / 2-methylisocitrate dehydratase: citB. Alternatively: Citrate <=> Isocitrate (R01324, EC 4.2.1.3). Catalysed by aconitate hydratase A / 2-methylisocitrate dehydratase: citB.
3) Isocitrate => 2-Oxoglutarate. Isocitrate + NADP+ <=> Oxalosuccinate + NADPH + H+ (R01899, EC 1.1.1.42). Catalysed by isocitrate dehydrogenase: citC (SATW20_16840). Then: Oxalosuccinate <=> 2-Oxoglutarate + CO2 (R00268, EC 1.1.1.42). Catalysed by isocitrate dehydrogenase: citC. Alternatively: Isocitrate + NADP+ <=> 2-Oxoglutarate + CO2 + NADPH + H+ (R00267, EC 1.1.1.42). Catalysed by isocitrate dehydrogenase: citC.
4) 2-Oxoglutarate + Enzyme N6-(lipoyl)lysine => [Dihydrolipoyllysine-residue succinyltransferase] S-succinyldihydrolipoyllysine. 2-Oxoglutarate + Thiamin diphosphate <=> 3-Carboxy-1-hydroxypropyl-ThPP + CO2 (R00621, EC 1.2.4.2). Catalysed by 2-oxoglutarate dehydrogenase E1 component: odhA (SATW20_14140). Then: 3-Carboxy-1-hydroxypropyl-ThPP + Enzyme N6-(lipoyl)lysine <=> [Dihydrolipoyllysine-residue succinyltransferase] S-succinyldihydrolipoyllysine + Thiamin diphosphate (R03316, EC 1.2.4.2). Catalysed by 2-oxoglutarate dehydrogenase E1 component: odhA. Alternatively: 2-Oxoglutarate + Enzyme N6-(lipoyl)lysine <=> [Dihydrolipoyllysine-residue succinyltransferase] S-succinyldihydrolipoyllysine + CO2 (R01700, EC 1.2.4.2). Catalysed by 2-oxoglutarate dehydrogenase E1 component: odhA.
5) [Dihydrolipoyllysine-residue succinyltransferase] S-succinyldihydrolipoyllysine => Succinyl-CoA + Enzyme N6-(dihydrolipoyl)lysine. Succinyl-CoA + Enzyme N6-(dihydrolipoyl)lysine <=> CoA + [Dihydrolipoyllysine-residue succinyltransferase] S-succinyldihydrolipoyllysine (R02570, EC 2.3.1.61). Catalysed by 2-oxoglutarate dehydrogenase E2 component (dihydrolipoamide succinyltransferase): odhB (SATW20_14130).
6) Enzyme N6-(dihydrolipoyl)lysine => Enzyme N6-(lipoyl)lysine. Enzyme N6-(dihydrolipoyl)lysine + NAD+ <=> Enzyme N6-(lipoyl)lysine + NADH + H+ (R07618, EC 1.8.1.4). Catalysed by dihydrolipoyl dehydrogenase: pdhD (SATW20_10910), bfmBC (SATW20_15150).
Alternative to steps 4-5: 2-Oxoglutarate <=> Succinyl-CoA. 2 Reduced ferredoxin + Succinyl-CoA + CO2 + 2 H+ <=> 2 Oxidized ferredoxin + 2-Oxoglutarate + CoA (R01197, EC 1.2.7.11, 1.2.7.3). Catalysed by 2-oxoglutarate/2-oxoacid ferredoxin oxidoreductase subunit alpha: SATW20_12830; 2-oxoglutarate/2-oxoacid ferredoxin oxidoreductase subunit beta: SATW20_12840.
7) Succinyl-CoA <=> Succinate. ATP + Succinate + CoA <=> ADP + Orthophosphate + Succinyl-CoA (R00405, EC 6.2.1.5). Catalysed by succinyl-CoA synthetase alpha subunit: SATW20_12400; succinyl-CoA synthetase beta subunit: SATW20_12390.
8) Succinate <=> Fumarate. Quinone + Succinate <=> Hydroquinone + Fumarate (R02164, EC 1.3.5.1). Catalysed by succinate dehydrogenase flavoprotein subunit: sdhA (SATW20_11420); succinate dehydrogenase iron-sulfur subunit: sdhB (SATW20_11430); succinate dehydrogenase cytochrome b subunit: sdhC (SATW20_11410).
9) Fumarate <=> (S)-Malate. (S)-Malate <=> Fumarate + H2O (R01082, EC 4.2.1.2). Catalysed by fumarate hydratase, class II: citG (SATW20_18450).
10) (S)-Malate => Oxaloacetate. (S)-Malate + Quinone <=> Oxaloacetate + Hydroquinone (R00361, EC 1.1.5.4). Catalysed by malate dehydrogenase (quinone): mqo1 (SATW20_24970), mqo2 (SATW20_27460).

Formaldehyde assimilation, ribulose monophosphate pathway (module M00345, complete in this genome):
1) D-Ribulose 5-phosphate + Formaldehyde <=> D-arabino-Hex-3-ulose 6-phosphate (R05338, EC 4.1.2.43). Catalysed by 3-hexulose-6-phosphate synthase: SATW20_06400.
2) D-arabino-Hex-3-ulose 6-phosphate <=> D-Fructose 6-phosphate (R05339, EC 5.3.1.27). Catalysed by 6-phospho-3-hexuloisomerase: SATW20_06410.
3) D-Fructose 6-phosphate => D-Fructose 1,6-bisphosphate. Reaction R00756 (pfkA), as in step 3 of module M00001.
4) D-Fructose 1,6-bisphosphate <=> D-Glyceraldehyde 3-phosphate. Reaction R01068 (fda, SATW20_22630), as in step 4 of module M00001.

Glycine cleavage system (module M00621, complete in this genome):
1) Glycine + Lipoylprotein <=> [Protein]-S8-aminomethyldihydrolipoyllysine + CO2 (R03425, EC 1.4.4.2). Catalysed by glycine cleavage system P protein (glycine dehydrogenase) subunit 1: SATW20_15320; glycine cleavage system P protein (glycine dehydrogenase) subunit 2: SATW20_15310.
2) [Protein]-S8-aminomethyldihydrolipoyllysine + Tetrahydrofolate <=> Dihydrolipoylprotein + 5,10-Methylenetetrahydrofolate + Ammonia (R04125, EC 2.1.2.10). Catalysed by glycine cleavage system T protein (aminomethyltransferase): gcvT (SATW20_15330).
3) Dihydrolipoylprotein => Lipoylprotein. Dihydrolipoylprotein + NAD+ <=> Lipoylprotein + NADH + H+ (R03815, EC 1.8.1.4). Catalysed by dihydrolipoyl dehydrogenase: pdhD, bfmBC.
4) From the substrate of step 2: Glycine + Tetrahydrofolate => Ammonia + 5,10-Methylenetetrahydrofolate. Glycine + Tetrahydrofolate + NAD+ <=> 5,10-Methylenetetrahydrofolate + Ammonia + CO2 + NADH + H+ (R01221, EC 1.4.1.27). Catalysed by glycine cleavage system P protein (glycine dehydrogenase) subunit 1: SATW20_15320; glycine cleavage system P protein (glycine dehydrogenase) subunit 2: SATW20_15310; dihydrolipoyl dehydrogenase: pdhD, bfmBC; glycine cleavage system T protein (aminomethyltransferase): gcvT; glycine cleavage system H protein: gcvH (SATW20_08820).

Cysteine biosynthesis, serine => cysteine (module M00021, complete in this genome):
1) L-Serine => O-Acetyl-L-serine. L-Serine + Acetyl-CoA <=> O-Acetyl-L-serine + CoA (R00586, EC 2.3.1.30). Catalysed by serine O-acetyltransferase: cysE (SATW20_05980).
2) O-Acetyl-L-serine + Hydrogen sulfide => L-Cysteine. O-Acetyl-L-serine + Hydrogen sulfide <=> L-Cysteine + Acetate (R00897, EC 2.5.1.47). Catalysed by cysteine synthase: SATW20_05810.

Phosphate acetyltransferase-acetate kinase pathway, acetyl-CoA => acetate (module M00579, complete in this genome):
1) Acetyl-CoA <=> Acetyl phosphate. Acetyl-CoA + Orthophosphate <=> CoA + Acetyl phosphate (R00230, EC 2.3.1.8). Catalysed by phosphate acetyltransferase: pta (SATW20_06570).
2) Acetyl phosphate <=> Acetate. ATP + Acetate <=> ADP + Acetyl phosphate (R00315, EC 2.7.2.1). Catalysed by acetate kinase: ackA (SATW20_17020).

Further reactions:
Acetyl-CoA => Malonyl-CoA. ATP + Acetyl-CoA + HCO3- <=> ADP + Orthophosphate + Malonyl-CoA (R00742, EC 6.4.1.2). Catalysed by acetyl-CoA carboxylase, biotin carboxylase subunit: accC (SATW20_15230), SATW20_16010; acetyl-CoA carboxylase carboxyl transferase subunit alpha: accA (SATW20_16910); acetyl-CoA carboxylase carboxyl transferase subunit beta: accD (SATW20_16920); acetyl-CoA carboxylase biotin carboxyl carrier protein: accB (SATW20_15240), SATW20_16020.
(S)-3-Hydroxybutanoyl-CoA <=> Acetoacetyl-CoA. (S)-3-Hydroxybutanoyl-CoA + NAD+ <=> Acetoacetyl-CoA + NADH + H+ (R01975, EC 1.1.1.35). Catalysed by 3-hydroxyacyl-CoA dehydrogenase: fadB (SATW20_02330).
Acetoacetyl-CoA <=> Acetyl-CoA. 2 Acetyl-CoA <=> CoA + Acetoacetyl-CoA (R00238, EC 2.3.1.9). Catalysed by acetyl-CoA C-acetyltransferase: thl (SATW20_04220), SATW20_06450.
Acetyl-CoA <=> Pyruvate. 2 Reduced ferredoxin + Acetyl-CoA + CO2 + 2 H+ <=> 2 Oxidized ferredoxin + Pyruvate + CoA (R01196, EC 1.2.7.11). Catalysed by 2-oxoglutarate/2-oxoacid ferredoxin oxidoreductase subunit alpha: SATW20_12830; 2-oxoglutarate/2-oxoacid ferredoxin oxidoreductase subunit beta: SATW20_12840.
D-Erythrose 4-phosphate + Glycerone phosphate => Sedoheptulose 1,7-bisphosphate. Sedoheptulose 1,7-bisphosphate <=> Glycerone phosphate + D-Erythrose 4-phosphate (R01829, EC 4.1.2.13). Catalysed by fructose-bisphosphate aldolase, class I: fda; fructose-bisphosphate aldolase, class II: SATW20_22630.
Pyruvate => Oxaloacetate. ATP + Pyruvate + HCO3- <=> ADP + Orthophosphate + Oxaloacetate (R00344, EC 6.4.1.1). Catalysed by pyruvate carboxylase: SATW20_11090.
Hydrogen peroxide => Oxygen. 2 Hydrogen peroxide <=> Oxygen + 2 H2O (R00009, EC 1.11.1.6). Catalysed by catalase: katA (SATW20_13360).
Glycine => L-Serine. 5,10-Methylenetetrahydrofolate + Glycine + H2O <=> Tetrahydrofolate + L-Serine (R00945, EC 2.1.2.1). Catalysed by glycine hydroxymethyltransferase: glyA (SATW20_22510).
(S)-Malate <=> Pyruvate. (S)-Malate + NAD+ <=> Pyruvate + CO2 + NADH + H+ (R00214, EC 1.1.1.38). Catalysed by malate dehydrogenase (oxaloacetate-decarboxylating): SATW20_16930.
Acetate => Acetyl-CoA. ATP + Acetate + CoA <=> AMP + Diphosphate + Acetyl-CoA (R00235, EC 6.2.1.1). Catalysed by acetyl-CoA synthetase: acsA (SATW20_17230), SATW20_27470.
Formate + Tetrahydrofolate => 10-Formyltetrahydrofolate. Tetrahydrofolate + Formate + ATP <=> ADP + Orthophosphate + 10-Formyltetrahydrofolate (R00943, EC 6.3.4.3). Catalysed by formate--tetrahydrofolate ligase: fhs (SATW20_17220).
10-Formyltetrahydrofolate => 5,10-Methenyltetrahydrofolate. 5,10-Methenyltetrahydrofolate + H2O <=> 10-Formyltetrahydrofolate + H+ (R01655, EC 3.5.4.9). Catalysed by methylenetetrahydrofolate dehydrogenase (NADP+) / methenyltetrahydrofolate cyclohydrolase: folD (SATW20_10590).
5,10-Methenyltetrahydrofolate => 5,10-Methylenetetrahydrofolate. 5,10-Methylenetetrahydrofolate + NADP+ <=> 5,10-Methenyltetrahydrofolate + NADPH (R01220, EC 1.5.1.5). Catalysed by methylenetetrahydrofolate dehydrogenase (NADP+) / methenyltetrahydrofolate cyclohydrolase: folD.
Oxaloacetate => Phosphoenolpyruvate. ATP + Oxaloacetate <=> ADP + Phosphoenolpyruvate + CO2 (R00341, EC 4.1.1.49). Catalysed by phosphoenolpyruvate carboxykinase (ATP): pckA (SATW20_17800).
3-Phospho-D-glycerate => 3-Phosphonooxypyruvate. 3-Phospho-D-glycerate + NAD+ <=> 3-Phosphonooxypyruvate + NADH + H+ (R01513, EC 1.1.1.95). Catalysed by D-3-phosphoglycerate dehydrogenase / 2-oxoglutarate reductase: SATW20_17140.
D-Ribose 5-phosphate <=> 5-Phospho-alpha-D-ribose 1-diphosphate. ATP + D-Ribose 5-phosphate <=> AMP + 5-Phospho-alpha-D-ribose 1-diphosphate (R01049, EC 2.7.6.1). Catalysed by ribose-phosphate pyrophosphokinase: prs (SATW20_05680).
(Z)-But-2-ene-1,2,3-tricarboxylate <=> (2S,3R)-3-Hydroxybutane-1,2,3-tricarboxylate. (2S,3R)-3-Hydroxybutane-1,2,3-tricarboxylate <=> (Z)-But-2-ene-1,2,3-tricarboxylate + H2O (R04425, EC 4.2.1.99). Catalysed by aconitate hydratase A / 2-methylisocitrate dehydratase: citB.
Pyruvate => Acetyl-CoA. Pyruvate + CoA + NAD+ <=> Acetyl-CoA + CO2 + NADH + H+ (R00209, EC 1.2.1.104). Catalysed by pyruvate dehydrogenase E1 component subunit alpha: pdhA (SATW20_10880); pyruvate dehydrogenase E1 component subunit beta: pdhB (SATW20_10890); dihydrolipoyl dehydrogenase: pdhD, bfmBC; pyruvate dehydrogenase E2 component (dihydrolipoyllysine-residue acetyltransferase): pdhC (SATW20_10900).
2-Oxoglutarate => Succinyl-CoA. 2-Oxoglutarate + CoA + NAD+ <=> Succinyl-CoA + CO2 + NADH + H+ (R08549, EC 1.2.1.105). Catalysed by 2-oxoglutarate dehydrogenase E1 component: odhA; dihydrolipoyl dehydrogenase: pdhD, bfmBC; 2-oxoglutarate dehydrogenase E2 component (dihydrolipoamide succinyltransferase): odhB.
alpha-D-Glucose 6-phosphate <=> beta-D-Fructose 6-phosphate (R02740, EC 5.3.1.9). Catalysed by glucose-6-phosphate isomerase: SATW20_09620.
L-Serine => Ammonia + Pyruvate. L-Serine <=> Pyruvate + Ammonia (R00220, EC 4.3.1.17, 4.3.1.19). Catalysed by L-serine dehydratase: SATW20_26510, SATW20_26520; threonine dehydratase: tdcB (SATW20_14380), ilvA (SATW20_22010).
Ammonia => Carbamoyl phosphate. ATP + Ammonia + HCO3- <=> ADP + Carbamoyl phosphate + H2O (R00150, EC 2.7.2.2). Catalysed by carbamate kinase: SATW20_11620, arcC (SATW20_27700).
Formate => CO2. Formate + NAD+ <=> H+ + CO2 + NADH (R00519, EC 1.17.1.9). Catalysed by formate dehydrogenase: SATW20_01870; formate dehydrogenase major subunit: SATW20_24400.
D-Gluconic acid => 6-Phospho-D-gluconate. ATP + D-Gluconic acid <=> ADP + 6-Phospho-D-gluconate (R01737, EC 2.7.1.12). Catalysed by gluconokinase: gntK (SATW20_26250).

Modules complete in this genome:
Cysteine biosynthesis, serine => cysteine (M00021)
Formaldehyde assimilation, ribulose monophosphate pathway (M00345)
Citrate cycle, first carbon oxidation, oxaloacetate => 2-oxoglutarate (M00010)
Citrate cycle, second carbon oxidation, 2-oxoglutarate => oxaloacetate (M00011)
Glycolysis, core module involving three-carbon compounds (M00002)
Pentose phosphate pathway (Pentose phosphate cycle) (M00004)
PRPP biosynthesis, ribose-5P => PRPP (M00005)
Pentose phosphate pathway, oxidative phase, glucose-6P => ribulose-5P (M00006)
Glycolysis (Embden-Meyerhof pathway), glucose => pyruvate (M00001)
Pentose phosphate pathway, non-oxidative phase, fructose-6P => ribose-5P (M00007)
Citrate cycle (TCA cycle, Krebs cycle) (M00009)
Glycine cleavage system (M00621)
Phosphate acetyltransferase-acetate kinase pathway, acetyl-CoA => acetate (M00579)
Pentose phosphate pathway, archaea, fructose-6P => ribose-5P (M00580)
Pyruvate oxidation, pyruvate => acetyl-CoA (M00307)
